161_or_mb1_mdr_rdr_dp_mb2_lib_bz_fix (JorgeAEP/JorgeEspejel_MasterThesis): Propanoate metabolism
Organism: an organism or community that the file does not name
6 reactions and 4 genes.
The model file names no subsystems; reactions are grouped by the subsystem or pathway that their identifiers have in BiGG, VMH, KEGG or MetaCyc, so a group may be only a fragment of its pathway.

1. Acetoacetyl-CoA:acetate CoA-transferase (AACOAT), EC 6.2.1.16
   Acetoacetate + ATP + CoA => Acetoacetyl-CoA + AMP + Diphosphate  (cytosol)
   Genes: JKJGDJ_03490

2. Acetyl-CoA synthase (propionate) (ACS2), EC 6.2.1.17
   ATP + CoA + Propionate (n-C3:0) => AMP + Propanoyl-CoA + Diphosphate  (cytosol)
   Genes: JKJGDJ_01960 or JKJGDJ_03490

3. PACPT_1
   CoA + Propionyladenylate <=> AMP + Propanoyl-CoA  (cytosol)
   Genes: JKJGDJ_01960

4. PPNDH2
   FAD + Propanoyl-CoA <=> FADH2 + Propenoyl-CoA  (cytosol)
   Genes: JKJGDJ_03095 or JKJGDJ_03914

5. APAT_1
   ATP + Propionate (n-C3:0) <=> Diphosphate + Propionyladenylate  (cytosol)
   Genes: JKJGDJ_01960

6. (S)-Methylmalonate semialdehyde:NAD+ oxidoreductase (CoA-propanoylating) (MMTSAO), EC 1.2.1.27
   CoA + (S)-Methylmalonate semialdehyde + NAD+ => CO2 + NADH + Propanoyl-CoA  (cytosol)
   Genes: JKJGDJ_03095 or JKJGDJ_03914

Genes: JKJGDJ_03490, JKJGDJ_01960, JKJGDJ_03095, JKJGDJ_03914